Model Exported from COBRA Toolbox (hongzhonglu/yeast_GEM_multi_omics_analysis): Glyoxylate and dicarboxylate metabolism
Organism: Saccharomyces cerevisiae S288C
7 reactions and 3 genes.

1. catalase (r_0255)
   2 hydrogen peroxide -> 2 H2O + oxygen  (cytoplasm)
   Genes: CTT1 [YGR088W]
   Note: KEGG ID curated (PR #220)

2. catalase (r_0256)
   2 hydrogen peroxide -> 2 H2O + oxygen  (cytoplasm)
   Genes: CTA1 [YDR256C]

3. 2-phosphoglycolate phosphohydrolase (r_4350)
   H2O + 2-phosphoglycolate -> phosphate + glycolate  (cytoplasm)

4. Glycolate:NAD+ oxidoreductase (r_4315)
   NAD + glycolate <-> glyoxylate + H+ + NADH  (cytoplasm)
   Genes: GOR1 [YNL274C]
   Note: added after new annotation (PR #142)

5. 3-oxalomalate glyoxylate-lyase (oxaloacetate-forming) (r_4410)
   3-oxalomalate(3-) <-> glyoxylate + oxaloacetate  (cytoplasm)

6. seed:rxn00681 (r_4571)
   coenzyme A + H+ + 2-hydroxyglutarate <-> glyoxylate + H2O + propionyl-CoA  (cytoplasm)
   Note: metabolites observed in metabolomics data (PR #156) | model.S(400,3932) curated (PR #222) | model.S(601,3932) curated (PR #222) | model.S(610,3932) curated (PR #222)

7. malate/beta-methylmalate synthase (r_4582)
   glyoxylate + H2O + propionyl-CoA -> coenzyme A + H+ + (2R,3S)-3-methylmalate  (cytoplasm)
   Note: metabolites observed in metabolomics data (PR #156)

Genes: CTT1, CTA1, GOR1